Vancomycin resistance - Staphylococcus aureus subsp. aureus ED98
KEGG pathway sad01502
Organism: Staphylococcus aureus subsp. aureus ED98 (Prokaryotes > Bacteria > Bacilli > Staphylococcus)
Derived from the reference map by orthology, which does not show that the pathway is active here.
Class: Human Diseases > Drug resistance: antimicrobial

Genes:
mraY (SAAV_1153): phospho-N-acetylmuramoyl-pentapeptide-transferase [K01000; EC 2.7.8.13]
SAAV_1382: alanine racemase family protein [K01775; EC 5.1.1.1]
alr (SAAV_2123): alanine racemase [K01775; EC 5.1.1.1]
ddl (SAAV_2137): D-alanyl-alanine synthetase A [K01921; EC 6.3.2.4]
murF (SAAV_2136): UDP-N-acetylmuramoyl-tripeptide--D-alanyl-D-alanine ligase [K01929; EC 6.3.2.10]
murG (SAAV_1401): undecaprenyldiphospho-muramoylpentapeptide beta-N-acetylglucosaminyltransferase [K02563; EC 2.4.1.227]
